AGORA2 Enterococcus faecium UAA722: genome-scale metabolic model of Enterococcus faecium UAA722 (version 2.01)
AGORA2 reconstructs the metabolism of human-associated microbes: drafts from KBase/ModelSEED refined with the DEMETER pipeline (Heinken et al. 2023, PMID 36658342).

The model has 1060 reactions, 945 metabolites and 721 genes. Metabolites by compartment: cytosol 801, extracellular space 144.

Subsystems (reactions, genes):
- Exchange/demand reaction: 157, 115
- Transport, extracellular: 151, 175
- Glycerophospholipid metabolism: 112, 20
- Fatty acid synthesis: 101, 6
- Cell wall biosynthesis: 57, 25
- Nucleotide interconversion: 57, 31
- Glycolysis/gluconeogenesis: 29, 40
- Pentose phosphate pathway: 24, 21
- Pyrimidine synthesis: 22, 16
- Ubiquinone and other terpenoid-quinone biosynthesis: 19, 2
- Pyruvate metabolism: 18, 20
- Peptide metabolism: 18, 3
- Arginine and proline metabolism: 13, 14
- Aminosugar metabolism: 12, 12
- Methionine and cysteine metabolism: 12, 16
- Terpenoid backbone biosynthesis: 12, 4
- Fructose and mannose metabolism: 12, 11
- Pentose and glucuronate interconversions: 11, 11
- Purine synthesis: 11, 12
- Vitamin B2 metabolism: 11, 11
- Phenylalanine metabolism: 11, 13
- Folate metabolism: 11, 12
- Galactose metabolism: 10, 11
- NAD metabolism: 10, 8
- CoA synthesis: 9, 10
- Starch and sucrose metabolism: 9, 10
- Glycine, serine, alanine, and threonine metabolism: 8, 8
- Lysine metabolism: 7, 6
- Purine catabolism: 7, 6
- Valine, leucine, and isoleucine metabolism: 7, 4
- Plant polysaccharide degradation: 7, 3
- Pyrimidine catabolism: 7, 6
- Vitamin B12 metabolism: 6, 0
- Alanine and aspartate metabolism: 6, 8
- Tyrosine metabolism: 5, 8
- Glutamate metabolism: 5, 5
- Squalene and cholesterol synthesis: 5, 5
- Citric acid cycle: 5, 5
- Thiamine metabolism: 5, 6
- Propanoate metabolism: 4, 4
- Nucleotide salvage pathway: 4, 4
- Glutathione metabolism: 4, 5
- Cholesterol metabolism: 4, 4
- Vitamin B6 metabolism: 4, 5
- Bile acid metabolism: 4, 3
- Reactions with no subsystem: 3, 5
- Glyoxylate and dicarboxylate metabolism: 3, 2
- Inositol phosphate metabolism: 3, 1
- Benzoate degradation: 2, 2
- Butanoate metabolism: 2, 1
- Fatty acid oxidation: 2, 3
- Nucleotide sugar metabolism: 2, 2
- Urea cycle: 2, 1
- ROS detoxification: 2, 2
- Phosphonate and phosphinate metabolism: 1, 1
- Ascorbate and aldarate metabolism: 1, 1
- Biotin metabolism: 1, 3
- Heme synthesis: 1, 1
- Drug metabolism: 1, 1
- Heparan sulfate degradation: 1, 2
- tRNA Charging: 1, 1
- Miscellaneous: 1, 0
- Selenoamino acid metabolism: 1, 1
- Biosynthesis of siderophore group nonribosomal peptides: 1, 2
- Oxidative phosphorylation: 1, 1
- Lipoate metabolism: 1, 1
- Lipopolysaccharide biosynthesis: 1, 1
- Others: 1, 1
- Sulfur metabolism: 1, 2
- Unassigned: 1, 3